Lipoic acid metabolism in Saccharomyces cerevisiae S288C
Subsystem of The Consensus Genome-Scale Metabolic Model of Yeast (vttresearch/Comp2GPR), a genome-scale metabolic model of Saccharomyces cerevisiae S288C. It holds 6 reactions and 3 genes.

- ATP + H+ + (R)-Lipoate => diphosphate + Lipoyl-AMP in the cytoplasm. Putative lipoate-protein ligase A (EC 6.3.1.20) (Altered inheritance rate of mitochondria protein 22), encoded by AIM22. added after new annotation (PR #142)
- ATP + (R)-Lipoate + Apoprotein => AMP + diphosphate + Protein N6-(lipoyl)lysine in the cytoplasm. [lipoyl-carrier protein]-L-lysine:lipoate ligase (AMP-forming) (EC 6.3.1.20), encoded by AIM22. added after new annotation (PR #142)
- octanoyl-ACP + Apoprotein <=> ACP1 + Protein N6-(octanoyl)lysine in the mitochondrion. octanoyl-[acp]:protein N6-octanoyltransferase (EC 2.3.1.181), encoded by LIP2. added after new annotation (PR #142)
- Apoprotein + Lipoyl-[acp] <=> ACP1 + Protein N6-(lipoyl)lysine in the mitochondrion. lipoyl-[acp]:protein N6-lipoyltransferase (EC 2.3.1.181), encoded by LIP2. added after new annotation (PR #142)
- 2 S-adenosyl-L-methionine + Protein N6-(octanoyl)lysine + 2 Sulfur donor <=> 2 L-methionine + Protein N6-(lipoyl)lysine + 2 5'-Deoxyadenosine in the mitochondrion. protein N6-(octanoyl)lysine:sulfur sulfurtransferase (EC 2.8.1.8), encoded by LIP5. added after new annotation (PR #142)
- octanoyl-ACP + 2 S-adenosyl-L-methionine + 2 Sulfur donor <=> 2 L-methionine + Lipoyl-[acp] + 2 5'-Deoxyadenosine in the mitochondrion. octanoyl-[acp]:sulfur sulfurtransferase (EC 2.8.1.8), encoded by LIP5. added after new annotation (PR #142)